De Novo Triacylglycerol Biosynthesis TG(8:0/19:0/a-17:0) (SMP0037289, PW038192)

Organism: Homo sapiens
Category: Metabolite Pathway / Metabolic

Description:
A triglyceride (TG, triacylglycerol, TAG, or triacylglyceride) is an ester derived from glycerol and three fatty acids. Triglycerides are the main constituents of body fat in humans and other animals, as well as vegetable fat. They are also present in the blood to enable the bidirectional transference of adipose fat and blood glucose from the liver, and are a major component of human skin oils. (Wikipedia) De novo biosynthesis of triglycerides is also known as the phosphatidic acid pathway, and it is mainly associated with the liver and adipose tissue. All membrane-localized enzymes are coloured dark green in the image. First, dihydroxyacetone phosphate (or glycerone phosphate) from glycolysis is used by the cytosolic enzyme glycerol-3-phosphate dehydrogenase [NAD(+)] to synthesize sn-glycerol 3-phosphate. Second, the mitochondrial outer membrane enzyme glycerol-3-phosphate acyltransferase esterifies an acyl-group to the sn-1 position of sn-glycerol 3-phosphate to form 1-acyl-sn-glycerol 3-phosphate (lysophosphatidic acid or LPA). The next three steps are localized to the endoplasmic reticulum membrane. The enzyme 1-acyl-sn-glycerol-3-phosphate acyltransferase converts LPA into phosphatidic acid (1,2-diacyl-sn-glycerol 3-phosphate) by esterifying an acyl-group to the sn-2 position of the glycerol backbone. Next, magnesium-dependent phosphatidate phosphatase catalyzes the conversion of phosphatidic acid into diacylglycerol. Last, the enzyme diacylglycerol O-acyltransferase synthesizes triacylglycerol from diacylglycerol and a fatty acyl-CoA.

Proteins:
Glycerol-3-phosphate acyltransferase 1, mitochondrial (GPAM, Q9HCL2); Glycerol-3-phosphate dehydrogenase [NAD(+)], cytoplasmic (GPD1, P21695); 1-acyl-sn-glycerol-3-phosphate acyltransferase alpha (AGPAT1, Q99943); Diacylglycerol O-acyltransferase 1 (DGAT1, O75907); Phosphatidate phosphatase LPIN1 (LPIN1, Q14693)

Metabolites:
Anteisoheptadecanoyl-CoA; Coenzyme A; DG(8:0/19:0/0:0); Dihydroxyacetone phosphate; Glycerol 3-phosphate; Hydrogen Ion; LPA(8:0/0:0); NAD; NADH; Nonadecanoyl-CoA; Octanoyl-CoA; PA(8:0/19:0); Phosphate; TG(8:0/19:0/a-17:0); Water

Reactions and transport:
1. NADH + Dihydroxyacetone phosphate + Hydrogen Ion => NAD + Glycerol 3-phosphate; enzyme: Glycerol-3-phosphate dehydrogenase [NAD(+)], cytoplasmic (GPD1)
2. Octanoyl-CoA + Glycerol 3-phosphate => Coenzyme A + LPA(8:0/0:0); enzyme: Glycerol-3-phosphate acyltransferase 1, mitochondrial (GPAM)
3. LPA(8:0/0:0) + Nonadecanoyl-CoA => Coenzyme A + PA(8:0/19:0); enzyme: 1-acyl-sn-glycerol-3-phosphate acyltransferase alpha (AGPAT1)
4. Water + PA(8:0/19:0) => DG(8:0/19:0/0:0) + Phosphate; enzyme: Phosphatidate phosphatase LPIN1 (LPIN1)
5. Anteisoheptadecanoyl-CoA + DG(8:0/19:0/0:0) => Coenzyme A + TG(8:0/19:0/a-17:0); enzyme: Diacylglycerol O-acyltransferase 1 (DGAT1)

Linked pathways:
Glycolysis via Dihydroxyacetone phosphate

References:
PMID 18238778, PMID 21873652, PMID 16214399, PMID 8944226, PMID 24549054, PMID 7772607, PMID 14702039, PMID 17974005